Starch and sucrose metabolism in an organism or community that the file does not name
Subsystem of SRR9205606.asm1 (Gibbons-Lab/2021_microbiome_course_data), a genome-scale metabolic model of an organism or community that the file does not name. It holds 4 reactions and 7 genes.
The model file names no subsystems; reactions are grouped by the subsystem or pathway that their identifiers have in BiGG, VMH, KEGG or MetaCyc, so a group may be only a fragment of its pathway.

- Cellobiose + H2O <=> 2 D-Glucose in the cytosol. Beta-glucosidase (EC 3.2.1.21, 3.2.1.74), encoded by k141_53_37 or k141_5_89.
- ATP + Cellobiose + H2O => ADP + D-Glucose 6-phosphate + D-Glucose + H+ in the cytosol. Beta-glucoside kinase, encoded by k141_79_146.
- H2O + Maltose => 2 D-Glucose in the cytosol. Alpha glucosidase (EC 3.2.1.20), encoded by k141_87_147 or k141_96_137 or k141_96_143.
- Beta D Glucose 1 phosphate => D-Glucose 6-phosphate in the cytosol. PGMT_2, encoded by k141_57_59.